# Cardiolipin Biosynthesis CL(14:0/14:1(9Z)/22:1(11Z)/22:1(11Z)) (PW008668)

Organism: Saccharomyces cerevisiae S288C
Source: YMDB

## Reactions of these enzymes among the pathway's metabolites
1. CDP-DG(16:0/16:0) + Glycerol 3-phosphate => PGP(16:0/16:0) + hydron + Cytidine monophosphate; enzyme: CDP-diacylglycerol--glycerol-3-phosphate 3-phosphatidyltransferase (PGS1)
2. PGP(16:0/16:0) + water => phosphate + PG(16:0/16:0); enzyme: Phosphatidylglycerophosphatase GEP4, mitochondrial (GEP4)
3. PG(16:0/16:0) + CDP-DG(16:0/16:0) => Cytidine monophosphate + Hydrogen Ion + CL(14:0/14:1(9Z)/22:1(11Z)/22:1(11Z)); enzyme: Cardiolipin synthase (CRD1)
4. CL(14:0/14:1(9Z)/22:1(11Z)/22:1(11Z)) => 1-MLCL(0:0/16:0/16:0/16:0); enzyme: Cld1p (N1P9W4)
5. PA(14:0/14:1(9Z)) + Hydrogen Ion + Cytidine triphosphate => Pyrophosphate + CDP-DG(14:0/14:1(9Z)); enzyme: Phosphatidate cytidylyltransferase (CDS1), Phosphatidate cytidylyltransferase, mitochondrial (TAM41)
6. CDP-DG(14:0/14:1(9Z)) + Glycerol 3-phosphate => PGP(16:0/16:0) + Hydrogen Ion + Cytidine monophosphate; enzyme: CDP-diacylglycerol--glycerol-3-phosphate 3-phosphatidyltransferase (PGS1)
7. 2-MLCL(16:0/16:0/16:0/0:0) => CL(14:0/14:1(9Z)/22:1(11Z)/22:1(11Z)); enzyme: Taz1p (N1NWI7)

## Proteins
Probable 1-acyl-sn-glycerol-3-phosphate acyltransferase (SLC1, YDL052C, P33333); Glycerol-3-phosphate O-acyltransferase 1 (GPT1, YBL011W, P32784); Glycerol-3-phosphate O-acyltransferase 2 (GPT2, YKR067W, P36148); Lysophospholipid acyltransferase (ALE1, YOR175C, Q08548); CDP-diacylglycerol--glycerol-3-phosphate 3-phosphatidyltransferase (PGS1, YCL004W, P25578); Phosphatidate cytidylyltransferase (CDS1, YBR029C, P38221); Cardiolipin synthase (CRD1, YDL142C, Q07560); Lipase 5 (TGL5, YOR081C, Q12043); Lipase 4 (TGL4, YKR089C, P36165); Phosphatidylglycerophosphatase GEP4, mitochondrial (GEP4, YHR100C, P38812); Taz1p (N1NWI7); Cld1p (N1P9W4); Mitochondrial distribution and morphology protein 35 (MDM35, YKL053C-A, O60200); Mitochondrial distribution and morphology protein 10 (MDM10, YAL010C, P18409); Maintenance of mitochondrial morphology protein 1 (MMM1, YLL006W, P41800); Mitochondrial distribution and morphology protein 34 (MDM34, YGL219C, P53083); Phosphatidate cytidylyltransferase, mitochondrial (TAM41, YGR046W, P53230); Protein UPS1, mitochondrial (UPS1, YLR193C, Q05776); Lysophosphatidic acid:oleoyl-CoA acyltransferase 1 (LOA1, YPR139C, Q06508); Mitochondrial distribution and morphology protein 12 (MDM12, YOL009C, Q92328)

## Metabolites
Coenzyme A; Glycerol 3-phosphate; Pyrophosphate; LPA(16:0/0:0); Cytidine triphosphate; Palmityl-CoA; Dihydroxyacetone phosphate; Cytidine monophosphate; NADPH; NADP; hexadec-2-enoyl-CoA; palmitoyl-CoA; hydron; water; phosphate; PA(16:0/16:1(9Z)); CL(14:0/14:1(9Z)/22:1(11Z)/22:1(11Z)); 1-MLCL(0:0/16:0/16:0/16:0); 2-MLCL(16:0/16:0/16:0/0:0); CDP-DG(14:0/14:1(9Z)); CDP-DG(16:0/16:0); PA(14:0/14:1(9Z)); PGP(16:0/16:0); PG(16:0/16:0); Glycerone phosphate